Path2Models BMID000000140430: Biosynthesis of ansamycins
Organism: Methylomicrobium alcaliphilum (strain DSM 19304 / NCIMB 14124 / VKM B-2133 / 20Z)
1 reaction and 1 gene.
The model assigns no subsystems; reactions are grouped by the KEGG pathway of their KEGG reaction, so a group may be only a fragment of its pathway. Arrows are two-way because the pipeline did not curate directions.

1. sedoheptulose-7-phosphate:D-glyceraldehyde-3-phosphate glycolaldehydetransferase, EC 2.2.1.-, 2.2.1.1
   sedoheptulose 7-phosphate(2-) + 1-deoxy-1-imino-D-erythrose 4-phosphate ⇌ 3-amino-3-deoxy-D-fructose 6-phosphate + D-ribose 5-phosphate  (intracellular)
   Genes: MEALZ_3951